KBase model GCF_000023125.1: Fructose and mannose metabolism
Organism: Dyadobacter fermentans DSM 18053
7 reactions and 10 genes.
The model file names no subsystems; reactions are grouped by the subsystem or pathway that their identifiers have in BiGG, VMH, KEGG or MetaCyc, so a group may be only a fragment of its pathway.

1. ATP:D-fructose-1-phosphate 6-phosphotransferase, EC 2.7.1.56
   ATP + D-fructose-1-phosphate <=> ADP + H+ + D-fructose-1,6-bisphosphate  (cytosol)
   Genes: DFER_RS22760

2. D-Fructose 1-phosphate D-glyceraldehyde-3-phosphate-lyase, EC 4.1.2.13
   D-fructose-1-phosphate <=> Glycerone-phosphate + D-Glyceraldehyde  (cytosol)
   Genes: DFER_RS08410 and DFER_RS13285 and DFER_RS28430

3. L-Rhamnulose-1-phosphate lactaldehyde-lyase, EC 4.1.2.19
   L-Rhamnulose 1-phosphate <=> Glycerone-phosphate + L-Lactaldehyde  (cytosol)
   Genes: DFER_RS22970

4. GDP-L-fucose:NADP+ 4-oxidoreductase (3,5-epimerizing), EC 1.1.1.271
   NADP + GDP-L-fucose <=> NADPH + H+ + GDP-4-dehydro-D-rhamnose  (cytosol)
   Genes: DFER_RS18795

5. D-Mannose 6-phosphate 1,6-phosphomutase, EC 5.4.2.8
   D-mannose-6-phosphate <=> D-Mannose1-phosphate  (cytosol)
   Genes: DFER_RS22000

6. GDP:D-mannose-1-phosphate guanylyltransferase, EC 2.7.7.22
   GDP + D-Mannose1-phosphate <=> Phosphate + GDP-mannose  (cytosol)
   Genes: DFER_RS19320 and DFER_RS25715

7. GDP-mannose 4,6-hydro-lyase (GDP-4-dehydro-6-deoxy-D-mannose-forming), EC 4.2.1.47
   GDP-mannose => H2O + GDP-4-dehydro-D-rhamnose  (cytosol)
   Genes: DFER_RS19665